2259133.3 (emmamglass/ProbioticsAndWomensHealth): Ubiquinone and other terpenoid-quinone biosynthesis
Organism: Mesosutterella multiformis
18 reactions and 17 genes.
The model file names no subsystems; reactions are grouped by the subsystem or pathway that their identifiers have in BiGG, VMH, KEGG or MetaCyc, so a group may be only a fragment of its pathway.
The model names genes by KEGG entries, such as anx:ACH33_10040. These are probably homologs, not this organism's own genes.

reaction | equation | compartment | EC | gene rule | PMID
rxn32357_c: R05614 | 2-Octaprenyl-3-methyl-5-hydroxy-6-methoxy-1,4-benzoquinone + S-Adenosyl-L-methionine ⇌ Ubiquinone-8 + S-Adenosyl-homocysteine + 3 H+ | cytosol | 2.1.1.64 | anx:ACH33_10040 | -
rxn03395_c: S-Adenosyl-L-Methionine:3-(All-Trans-Octaprenyl)Benzene-1,2-Diol 2-O-Methyltransferase | 2-Octaprenyl-6-hydroxyphenol + S-Adenosyl-L-methionine ⇌ 2-Octaprenyl-6-methoxyphenol + S-Adenosyl-homocysteine + H+ | cytosol | 2.1.1.222 | anx:ACH33_10040 | -
rxn33220_c: S-Adenosyl-L-Methionine:3-Polyprenylcatechol 1-O-Methyltransferase; | 3-Polyprenylcatechol + S-Adenosyl-L-methionine ⇌ 2-Polyprenyl-6-methoxyphenol + S-Adenosyl-homocysteine + H+ | cytosol | 2.1.1.-, 2.1.1.222 | anx:ACH33_10040 | -
rxn15785_c: R08781 | 2-Polyprenyl-3-methyl-5-hydroxy-6-methoxy-1,4-benzoquinone + S-Adenosyl-L-methionine ⇌ S-Adenosyl-homocysteine + Q | cytosol | 2.1.1.114, 2.1.1.64 | anx:ACH33_10040 | -
rxn15783_c: R08774 | 2-Polyprenyl-6-methoxy-1,4-benzoquinone + S-Adenosyl-L-methionine ⇌ 2-Polyprenyl-3-methyl-6-methoxy-1,4-benzoquinone + S-Adenosyl-homocysteine + H+ | cytosol | 2.1.1.201 | sutk:FG381_08085 | -
rxn06831_c: S-Adenosyl-L-Methione:Demethylmenaquinone Methyltransferase | S-Adenosyl-L-methionine + 2dmmq7 ⇌ S-Adenosyl-homocysteine + H+ + mql7 | cytosol | 2.1.1.163 | sutk:FG381_08085 | -
rxn16584_c: S-adenosyl-L-methione:demethylmenaquinol methyltransferase | Demethylmenaquinol + S-Adenosyl-L-methionine ⇌ S-Adenosyl-homocysteine + H+ + Menaquinol | cytosol | 2.1.1.163 | sutk:FG381_08085 | -
rxn11156_c: Nadh:Menaquinone Oxidoreductase | mql7 + NADH + H+ ⇌ Menaquinol + NAD | cytosol | 1.6.5.2 | lhr:R0052_06525 or bcz:BCE33L3128 or rdp:RD2015_2512 or rfa:A3L23_01268 or esj:SJ05684_b55300 | -
rxn33766_c: 4-hydroxy-3-polyprenylbenzoate carboxy-lyase | 2-Polyprenylphenol + CO2 ⇌ 4-Hydroxy-3-polyprenylbenzoate + H+ | cytosol | 4.1.1.- | koa:H3L93_05675 | -
rxn00965_c: 4-Hydroxybenzoyl-CoA hydrolase | 4-Hydroxybenzoyl-CoA + H2O → CoA + H+ + 4-Hydroxybenzoate | cytosol | 3.1.2.23 | mhyd:GTQ55_04770 or sutk:FG381_06555 | -
rxn37937_c: Tyrosine Transaminase | L-Tyrosine + 2-Oxoglutarate ⇌ L-Glutamate + p-hydroxyphenylpyruvate | cytosol | 2.6.1.1, 2.6.1.5, 2.6.1.57 | bhz:ACR54_03085 or bbay:A4V04_13095 | -
rxn02831_c: O-Succinylbenzoate:CoA ligase (AMP-forming) | Succinylbenzoate + ATP + CoA → Succinylbenzoyl-CoA + PPi + AMP + H+ | cytosol | 6.2.1.26 | bdh:GV66_12725 | -
rxn32673_c: Naphthoate Synthase | Succinylbenzoyl-CoA + H+ ⇌ 1,4-Dihydroxy-2-naphthoyl-CoA + H2O | cytosol | 4.1.3.36 | bdo:EL88_05150 | -
rxn25494_c: 1,4-dihydroxy-2-naphthoyl-CoA hydrolase | H2O + 1,4-Dihydroxy-2-naphthoyl-CoA → CoA + H+ + 1-4-Dihydroxy-2-naphthoate | cytosol | 3.1.2.28 | pit:PIN17_A1107 | -
rxn04673_c: rxn04673 | 1-4-Dihydroxy-2-naphthoate + Phytyl diphosphate → Demethylphylloquinone + CO2 + PPi + 2 H+ | cytosol | 2.5.1.- | sutt:SUTMEG_01950 | -
rxn04674_c: rxn04674 | S-Adenosyl-L-methionine + Demethylphylloquinone → Vitamin K1 + S-Adenosyl-homocysteine + H+ | cytosol | 2.1.1.163 | sutk:FG381_08085 | -
rxn03397_c | 2-Octaprenyl-6-methoxy-1,4-benzoquinone + S-Adenosyl-L-methionine → 2-Octaprenyl-3-methyl-6-methoxy-1,4-benzoquinone + S-Adenosyl-homocysteine + H+ | cytosol | 2.1.1.201 | sutk:FG381_08085 | -
rxn23797_c: R07501 | 2-Methyl-6-phytylquinol + S-Adenosyl-L-methionine → 2,3-Dimethyl-5-phytylquinol + S-Adenosyl-homocysteine + H+ | cytosol | 2.1.1.-, 2.1.1.295 | scar:DWB96_02690 | -

Genes: lhr:R0052_06525, bcz:BCE33L3128, rdp:RD2015_2512, rfa:A3L23_01268, esj:SJ05684_b55300, bdo:EL88_05150, anx:ACH33_10040, koa:H3L93_05675, mhyd:GTQ55_04770, sutk:FG381_06555, sutt:SUTMEG_01950, bhz:ACR54_03085, bbay:A4V04_13095, bdh:GV66_12725, pit:PIN17_A1107, sutk:FG381_08085, scar:DWB96_02690